A KEGG organism pathway
Organism: Streptomyces sp. JL2001 (Prokaryotes > Bacteria > Actinomycetota > Streptomyces)
Genes are placed on KEGG's reference pathway by orthology. The organism may not use every step.
Only part of this genome's gene assignments is listed here.

## Reactions
  Malonyl-CoA => 3,5-Dihydroxyphenylacetyl-CoA. 4 Malonyl-CoA <=> 3,5-Dihydroxyphenylacetyl-CoA + 3 CoA + 4 CO2 + H2O (R06625, EC 2.3.1.246). Catalysed by 3,5-dihydroxyphenylacetyl-CoA synthase: dpgA (ACE1OA_06820).

The pathway described above: Biosynthesis of vancomycin group antibiotics - Streptomyces sp. JL2001
KEGG pathway stjl01055
Class: Metabolism > Metabolism of terpenoids and polyketides
